One subsystem of NT5007 (franciscozorrilla/melanie_screen_GEMs), a genome-scale metabolic model of an organism or community that the file does not name: 3 reactions.
The model file names no subsystems; reactions are grouped by the subsystem or pathway that their identifiers have in BiGG, VMH, KEGG or MetaCyc, so a group may be only a fragment of its pathway.

1. Dihydroneopterin aldolase
   Dihydroneopterin => Glycolaldehyde + 2 Amino 4 hydroxy 6 hydroxymethyl 7 8 dihydropteridine  (cytosol)

2. Dihydropteroate synthase
   4-Aminobenzoate + 2 Amino 4 hydroxy 6 hydroxymethyl 7 8 dihydropteridine => Dihydropteroate + H2O  (cytosol)

3. PABB, EC 2.6.1.85
   Chorismate + Ammonium => 4-amino-4-deoxychorismate + H2O  (cytosol)

Subsystem: Folate biosynthesis